AGORA2 Salmonella enterica subsp houtenae str ATCC BAA 1581: Toluene degradation
Organism: Salmonella enterica subsp houtenae str ATCC BAA 1581
4 reactions and 4 genes.

1. (3S)-3-Hydroxyacyl-CoA:NAD+ oxidoreductase
   (Hydroxymethylphenyl)succinyl-CoA + Nicotinamide adenine dinucleotide <=> Benzoylsuccinyl-CoA + proton + Nicotinamide adenine dinucleotide - reduced  (cytosol)
   Genes: SEHO0A_RS24765 or SEHO0A_RS18100

2. 3-Methylbenzaldehyde: NADP+ Oxidoreductase
   3-Methylbenzaldehyde + Water + Nicotinamide adenine dinucleotide phosphate <=> 2 proton + m-toluate + Nicotinamide adenine dinucleotide phosphate - reduced  (cytosol)
   Genes: WP_000218336.1

3. benzaldehyde:NADP+ oxidoreductase
   Benzaldehyde + Water + Nicotinamide adenine dinucleotide phosphate <=> benzoate + 2 proton + Nicotinamide adenine dinucleotide phosphate - reduced  (cytosol)
   Genes: WP_000218336.1

4. 4-Carboxymethyl-4-methylbut-2-en-1,4-olide methylmutase
   4-Methylmuconolactone <=> 3-Methylmuconolactone  (cytosol)
   Genes: WP_000098743.1